Fructose and mannose metabolism in Ligilactobacillus salivarius
Subsystem of Lactobacillus salivarius strain KLW008 (Tjmoutinho/Lactobacillus), a genome-scale metabolic model of Ligilactobacillus salivarius. It holds 8 reactions and 12 genes.
The model file names no subsystems; reactions are grouped by the subsystem or pathway that their identifiers have in BiGG, VMH, KEGG or MetaCyc, so a group may be only a fragment of its pathway.

reaction | equation | compartment | EC | gene rule | PMID
rxn03886_c: D-sorbitol-6-phosphate:NAD 2-oxidoreductase | NAD + Sorbitol 6-phosphate <=> NADH + H+ + D-fructose-6-phosphate | cytosol | 1.1.1.140 | 1624__SBML_DOTbSBML_DOT__peg_._1192 or 1624__SBML_DOTbSBML_DOT__peg_._1192 | -
rxn02262_c: ATP:6-deoxy-L-galactose 1-phosphotransferase | ATP + L-Fucose <=> ADP + H+ + L-Fucose 1-phosphate | cytosol | 2.7.1.52 | 1624__SBML_DOTbSBML_DOT__peg_._1143 | -
rxn00627_c: ATP:D-fructose 1-phosphotransferase | ATP + D-Fructose <=> ADP + H+ + D-fructose-1-phosphate | cytosol | 2.7.1.3 | 1624__SBML_DOTbSBML_DOT__peg_._1285 | -
rxn01492_c: ATP:D-fructose-1-phosphate 6-phosphotransferase | ATP + D-fructose-1-phosphate <=> ADP + H+ + D-fructose-1,6-bisphosphate | cytosol | 2.7.1.56 | 1624__SBML_DOTbSBML_DOT__peg_._1143 or 1624__SBML_DOTbSBML_DOT__peg_._1700 | -
rxn01870_c: D-Fructose 1-phosphate D-glyceraldehyde-3-phosphate-lyase | D-fructose-1-phosphate <=> Glycerone-phosphate + D-Glyceraldehyde | cytosol | 4.1.2.13 | 1624__SBML_DOTbSBML_DOT__peg_._885 | -
rxn01621_c: L-Rhamnulose-1-phosphate lactaldehyde-lyase | L-Rhamnulose 1-phosphate <=> Glycerone-phosphate + L-Lactaldehyde | cytosol | 4.1.2.19 | (1624__SBML_DOTbSBML_DOT__peg_._311 or 1624__SBML_DOTbSBML_DOT__peg_._312) or (1624__SBML_DOTbSBML_DOT__peg_._1326 or 1624__SBML_DOTbSBML_DOT__peg_._1433) | -
rxn00780_c: ATP:D-glyceraldehyde 3-phosphotransferase | ATP + D-Glyceraldehyde <=> ADP + H+ + Glyceraldehyde3-phosphate | cytosol | 2.7.1.28 | 1624__SBML_DOTbSBML_DOT__peg_._1320 or 1624__SBML_DOTbSBML_DOT__peg_._264 | -
rxn01329_c: D-Mannose 6-phosphate 1,6-phosphomutase | D-mannose-6-phosphate <=> D-Mannose1-phosphate | cytosol | 5.4.2.8 | 1624__SBML_DOTbSBML_DOT__peg_._2095 | -